1531.0 (lanl/friendlyNets): Fructose and mannose metabolism
Organism: Enterocloster clostridioformis
15 reactions and 14 genes.
The model file names no subsystems; reactions are grouped by the subsystem or pathway that their identifiers have in BiGG, VMH, KEGG or MetaCyc, so a group may be only a fragment of its pathway.

1. Protein-N(pai)-phosphohistidine:sugar N(pai)-phosphotransferase, EC 2.7.1.69
   L-Sorbose + Protein N-pros-phosphohistidine <=> L-Sorbose 1P + Protein histidine  (cytosol)
   Genes: QIX92752.1

2. ATP:D-fructose-1-phosphate 6-phosphotransferase, EC 2.7.1.56
   ATP + D-fructose-1-phosphate => ADP + H+ + D-fructose-1,6-bisphosphate  (cytosol)
   Genes: QIX93010.1

3. D-Fructose 1-phosphate D-glyceraldehyde-3-phosphate-lyase, EC 4.1.2.13
   D-fructose-1-phosphate <=> D-Glyceraldehyde + Glycerone-phosphate  (cytosol)
   Genes: QIX91485.1 or QIX91194.1 or QIX91193.1 or QIX89676.1

4. L-Rhamnulose-1-phosphate lactaldehyde-lyase, EC 4.1.2.19
   L-Rhamnulose 1-phosphate <=> Glycerone-phosphate + L-Lactaldehyde  (cytosol)
   Genes: QIX90188.1

5. L-fucose aldose-ketose-isomerase, EC 5.3.1.25, 5.3.1.3
   L-Fucose <=> L-Fuculose  (cytosol)
   Genes: QIX93485.1

6. ATP:L-fuculose 1-phosphotransferase, EC 2.7.1.51
   L-Fuculose + ATP => L-Fuculose1-phosphate + ADP + H+  (cytosol)
   Genes: QIX93486.1

7. L-Rhamnose ketol-isomerase, EC 5.3.1.14
   L-Rhamnose <=> L-Rhamnulose  (cytosol)
   Genes: QIX90189.1

8. ATP:L-rhamnulose 1-phosphotransferase, EC 2.7.1.5
   L-Rhamnulose + ATP => L-Rhamnulose 1-phosphate + ADP + H+  (cytosol)
   Genes: QIX90190.1

9. L-Rhamnose ketol-isomerase, EC 5.3.1.14
   beta-L-Rhamnose <=> L-Rhamnulose  (cytosol)
   Genes: QIX90189.1

10. L-Rhamnose ketol-isomerase, EC 5.3.1.14
   alpha-L-Rhamnose <=> L-Rhamnulose  (cytosol)
   Genes: QIX90189.1

11. D-Mannose 6-phosphate 1,6-phosphomutase, EC 5.4.2.8
   D-mannose-6-phosphate <=> D-Mannose1-phosphate  (cytosol)
   Genes: QIX91386.1

12. GTP:alpha-D-mannose-1-phosphate guanylyltransferase, EC 2.7.7.13
   GTP + D-Mannose1-phosphate => GDP-mannose + PPi  (cytosol)
   Genes: QIX91387.1

13. GDP:D-mannose-1-phosphate guanylyltransferase, EC 2.7.7.22
   GDP + D-Mannose1-phosphate => Phosphate + GDP-mannose  (cytosol)
   Genes: QIX93653.1 or QIX91387.1

14. ATP:D-fructose 6-phosphotransferase, EC 2.7.1.1, 2.7.1.4
   ATP + D-Fructose => 6-O-phosphonato-beta-D-fructofuranose + ADP + H+  (cytosol)

15. D-mannose-6-phosphate aldose-ketose-isomerase, EC 5.3.1.8
   D-mannose-6-phosphate => 6-O-phosphonato-beta-D-fructofuranose  (cytosol)